One subsystem of EMBL GEMs Alistipes putredinis DSM 17216, a genome-scale metabolic model of Alistipes putredinis DSM 17216: 4 reactions and 5 genes.
The model file names no subsystems; reactions are grouped by the subsystem or pathway that their identifiers have in BiGG, VMH, KEGG or MetaCyc, so a group may be only a fragment of its pathway.

1. Acetate kinase, EC 2.7.2.15
   Acetate + ATP <-> Acetyl phosphate + ADP  (cytosol)
   Genes: ALIPUT_RS06280

2. Phosphotransacetylase, EC 2.3.1.8
   Acetyl-CoA + Phosphate <-> Acetyl phosphate + Coenzyme A  (cytosol)
   Genes: ALIPUT_RS06275

3. D-lactate dehydrogenase, EC 1.1.1.28
   D-Lactate + Nicotinamide adenine dinucleotide <-> H+ + Nicotinamide adenine dinucleotide - reduced + Pyruvate  (cytosol)
   Genes: ALIPUT_RS03745

4. Pyruvate flavodoxin oxidoreductase, EC 1.2.7.-, 1.2.7.1
   Coenzyme A + H+ + Pyruvate + Flavodoxin (oxidized) - obsolete -> Acetyl-CoA + CO2 + Flavodoxin (reduced) - obsolete  (cytosol)
   Genes: ALIPUT_RS01590 and ALIPUT_RS12200

Subsystem: Pyruvate metabolism